tRNA-uridine 2-thiolation (bacteria) in an organism that the file does not name
Subsystem of Halo-GEM_v1 (Halo-GEM), a genome-scale metabolic model of an organism that the file does not name. It holds 6 reactions and 5 genes.

- FAD + 2 H+ + H2O + a 5-carboxymethylaminomethyl-2-thiouridine34 in tRNA → FADH2 + glyoxylate + a 5-(aminomethyl)-2-thiouridine34 in tRNA in the cytosol. 5-aminomethyl-2-thiouridine synthase, encoded by TD01GL000762.
- S-Adenosyl-L-methionine + a 5-(aminomethyl)-2-thiouridine34 in tRNA → S-adenosyl-L-homocysteine + H+ + a 5-[(methylamino)methyl]-2-thiouridine34 in tRNA in the cytosol. 5-methylaminomethyl-2-thiouridine-forming methyltransferase (EC 2.1.1.61), encoded by TD01GL000762.
- ATP + A(H2) + TusE-S-sulfanylcysteine + a tRNA uridine34 → AMP + an oxidized electron carrier + diphosphate + H+ + TusE-L-cysteine + a 2-thiouridine in tRNA in the cytosol. tRNA-specific 2-thiouridylase (EC 2.8.1.13), encoded by TD01GL001104.
- an oxidized electron carrier + glycine + GTP + 5-10-Methylenetetrahydrofolate + H2O + a 2-thiouridine in tRNA → 7,8-dihydrofolate monoglutamate + A(H2) + GDP + 2 H+ + phosphate + a 5-carboxymethylaminomethyl-2-thiouridine34 in tRNA in the cytosol. 5-carboxymethylaminomethyluridine-tRNA synthase, encoded by TD01GL003790.
- C15812 + TusE-L-cysteine → -Cys- + TusE-S-sulfanylcysteine in the cytosol. TusD:TusE sulfurtransferase, encoded by TD01GL001826.
- C15812 (TusA-Persulfides_c) + -Cys- (TusD-L-cysteine_c) → -Cys- (TusA-L-cysteine_c) + C15812 (TusD-Persulfides_c) in the cytosol. TusA:TusD sulfurtransferase, encoded by TD01GL001823.

Genes: TD01GL000762, TD01GL001104, TD01GL001823, TD01GL001826, TD01GL003790